AGORA2 Acinetobacter baumannii OIFC143: Glyoxylate and dicarboxylate metabolism
Organism: Acinetobacter baumannii OIFC143
15 reactions and 20 genes.

- Formamide + H2O → Formate + Ammonium in the cytosol. formamidase (EC 3.5.1.49), no gene assigned.
- Formate + NAD+ → CO2 + NADH in the cytosol. Formate Dehydrogenase (EC 1.2.1.2), encoded by ACIN5143_RS17755 or ACIN5143_RS17760.
- Oxidized ferredoxin + 2 L-glutamate ⇌ 2-Oxoglutarate + Reduced ferredoxin + L-glutamine in the cytosol. glu-L[c]:ferredoxin oxidoreductase (transaminating) (EC 1.4.7.1), encoded by 903893.3.3287_5.peg.
- CoA + H+ + L-malate ⇌ Acetyl-CoA + glyoxylate + H2O in the cytosol. Glyoxylate synthase, reversible (EC 2.3.3.9), encoded by 903893.3.1186_45.peg.
- glyoxylate + H2O + NAD+ → 2 H+ + NADH + oxalate(2-) in the cytosol. Glyoxylate Oxidase, encoded by ACIN5143_RS12780 or ACIN5143_RS24375 or ACIN5143_RS20825 or ACIN5143_RS07250 or ACIN5143_RS09870 or ACIN5143_RS08155 or ACIN5143_RS18565 or ACIN5143_RS08280.
- glyoxylate + H+ + NADH → glycolate + NAD+ in the cytosol. Glycolate dehydrogenase (NAD) (EC 1.1.1.26), encoded by ACIN5143_RS20010 and ACIN5143_RS20010.
- glyoxylate + H+ + NADPH → glycolate + NADP+ in the cytosol. Glycolate Dehydrogenase (NADP) (EC 1.1.1.79), encoded by ACIN5143_RS20010 and ACIN5143_RS20010.
- 3-hydroxypyruvate ⇌ 2-Hydroxy-3-oxopropanoate in the cytosol. hydroxypyruvate isomerase (EC 5.3.1.22), encoded by ACIN5143_RS05525.
- 2-Hydroxy-3-oxopropanoate + H+ + NADH → D-glycerate + NAD+ in the cytosol. tartronate semialdehyde reductase irreversible, encoded by ACIN5143_RS12455.
- 2-Hydroxy-3-oxopropanoate + H+ + NADPH ⇌ D-glycerate + NADP+ in the cytosol. tartronate semialdehyde reductase, NADP (EC 1.1.1.60), encoded by ACIN5143_RS12455.
- 2-phosphonatoglycolate(3-) + H2O → glycolate + phosphate in the cytosol. Phosphoglycolate Phosphatase (EC 3.1.3.18), encoded by ACIN5143_RS06520 or ACIN5143_RS23485.
- H+ + L-tartrate → CO2 + D-glycerate in the cytosol. (R,R)-tartrate carboxy-lyase (D-glycerate-forming), irreversible, encoded by ACIN5143_RS06645 and ACIN5143_RS06645.
- L-tartrate → H2O + Oxaloacetate in the cytosol. L(+)-tartrate dehydratase (EC 4.2.1.32), encoded by ACIN5143_RS08455 or ACIN5143_RS08460.
- NAD+ + L-tartrate ⇌ H+ + NADH + Oxaloglycolate in the cytosol. tartrate dehydrogenase (EC 1.1.1.93), encoded by ACIN5143_RS06645 and ACIN5143_RS06645.
- NAD+ + meso-Tartrate ⇌ H+ + NADH + Oxaloglycolate in the cytosol. meso-Tartaric acid:NAD+ oxidoreductase (EC 1.1.1.93), encoded by ACIN5143_RS06645 and ACIN5143_RS06645.